One subsystem of B_fragilis_NCTC9343 (cumbof/muODE), a genome-scale metabolic model of an organism or community that the file does not name: 9 reactions and 2 genes.

1. (3R)-3-Hydroxyacyl-CoA:NADP+ oxidoreductase, EC 1.1.1.36
   NADP + (R)-3-Hydroxyacyl-CoA ⇌ H+ + NADPH + 3-Oxoacyl-CoA  (cytosol)

2. 3_Hydroxybutyryl_CoA_reductase, EC 1.1.1.36
   NAD + M_3_Hydroxybutyryl_CoA ⇌ 2 H+ + NADH + Acetoacetyl-CoA  (cytosol)
   Genes: NC_003228_3_3478 or NC_003228_3_3861

3. (R)-3-Hydroxybutanoyl-CoA:NADP+ oxidoreductase, EC 1.1.1.36
   H+ + NADPH + Acetoacetyl-CoA → NADP + (R)-3-Hydroxybutanoyl-CoA  (cytosol)
   Genes: NC_003228_3_3478 or NC_003228_3_3861

4. (S)-3-Hydroxybutanoyl-CoA:NADP+ oxidoreductase, EC 1.1.1.36
   2 H+ + NADPH + Acetoacetyl-CoA → NADP + 3-Hydroxybutanoyl-CoA  (cytosol)
   Genes: NC_003228_3_3478 or NC_003228_3_3861

5. (3R)-3-Hydroxyacyl-CoA:NADP+ oxidoreductase, EC 1.1.1.36
   H+ + NADPH + 3-Oxodecanoyl-CoA ⇌ NADP + (R)-Hydroxydecanoyl-CoA  (cytosol)
   Genes: NC_003228_3_3478 or NC_003228_3_3861

6. (R)-Hydroxyacyl-CoA:NADP oxidoreductase, EC 1.1.1.36
   H+ + NADPH + 3-Oxododecanoyl-CoA ⇌ NADP + (R)-3-Hydroxydodecanoyl-CoA  (cytosol)
   Genes: NC_003228_3_3478 or NC_003228_3_3861

7. (3R)-3-Hydroxyacyl-CoA:NADP+ oxidoreductase, EC 1.1.1.36
   H+ + NADPH + 3-Oxotetradecanoyl-CoA ⇌ NADP + (R)-3-hydroxytetradecanoyl-coa  (cytosol)
   Genes: NC_003228_3_3478 or NC_003228_3_3861

8. (3R)-3-Hydroxyacyl-CoA:NADP+ oxidoreductase, EC 1.1.1.36
   H+ + NADPH + 3-Oxohexanoyl-CoA ⇌ NADP + (R)-Hydroxyhexanoyl-CoA  (cytosol)
   Genes: NC_003228_3_3478 or NC_003228_3_3861

9. (3R)-3-Hydroxyacyl-CoA:NADP+ oxidoreductase, EC 1.1.1.36
   H+ + NADPH + 3-Oxooctanoyl-CoA ⇌ NADP + (R)-Hydroxyoctanoyl-CoA  (cytosol)
   Genes: NC_003228_3_3478 or NC_003228_3_3861

Genes: NC_003228_3_3478, NC_003228_3_3861

Subsystem: PWY-8425